MEintmetabat283Balanced (celawson87/reverseEcology): Lysine Biosynthesis DAP Pathway
Organism: an organism or community that the file does not name
4 reactions and 4 genes.

1. LL-2,6-Diaminoheptanedioate 2-epimerase (rxn01974), EC 5.1.1.7
   LL-2,6-Diaminopimelate ⇌ meso-2,6-Diaminopimelate  (cytoplasm)
   Genes: kb|g.236091.CDS.255

2. meso-2,6-Diaminoheptanedioate carboxy-lyase (rxn00313), EC 4.1.1.20
   H+ + meso-2,6-Diaminopimelate → CO2 + L-Lysine  (cytoplasm)
   Genes: kb|g.236091.CDS.375

3. Succinyl-CoA:2,3,4,5-tetrahydropyridine-2,6-dicarboxylate (rxn03031), EC 2.3.1.117
   H2O + Succinyl-CoA + tetrahydrodipicolinate → CoA + N-Succinyl-L-2-amino-6-oxopimelate  (cytoplasm)
   Genes: kb|g.236091.CDS.411

4. N-Succinyl-L-2,6-diaminoheptanedioate:2-ocoglytarate (rxn03087), EC 2.6.1.17
   2-Oxoglutarate + N-Succinyl-L-2,6-diaminopimelate ⇌ L-Glutamate + N-Succinyl-L-2-amino-6-oxopimelate  (cytoplasm)
   Genes: kb|g.236091.CDS.322